One subsystem of genome-scale metabolic model for Pseudomonas aeruginosa PAO1 (medeirosfilho1/Integration-paeruginosa), a genome-scale metabolic model of Pseudomonas aeruginosa PAO1: 87 reactions and 54 genes (part 8 of 17).

77. 14-Methylpentadecanoyl-CoA degradation via beta oxidation
   6 H2O + 6 NAD + 6 CoA + 6 FAD + fa6coa → 6 NADH + 6 Acetyl-CoA + 6 H+ + Isobutyryl-CoA + 6 FADH2  (cytosol)
   Genes: (PA0879 and PA1737 and PA2940) or (PA0879 and PA1737 and foaB [PA3013]) or (PA0879 and PA1737 and PA3454) or (PA0879 and PA2940 and faoA [PA3014]) or (PA0879 and foaB [PA3013] and faoA [PA3014]) or (PA0879 and faoA [PA3014] and PA3454) or (PA1187 and PA1737 and PA2940) or (PA1187 and PA1737 and foaB [PA3013]) or (PA1187 and PA1737 and PA3454) or (PA1187 and PA2940 and faoA [PA3014]) or (PA1187 and foaB [PA3013] and faoA [PA3014]) or (PA1187 and faoA [PA3014] and PA3454) or (PA1535 and PA1737 and PA2940) or (PA1535 and PA1737 and foaB [PA3013]) or (PA1535 and PA1737 and PA3454) or (PA1535 and PA2940 and faoA [PA3014]) or (PA1535 and foaB [PA3013] and faoA [PA3014]) or (PA1535 and faoA [PA3014] and PA3454) or (PA1737 and PA2550 and PA2940) or (PA1737 and PA2550 and foaB [PA3013]) or (PA1737 and PA2550 and PA3454) or (PA1737 and PA2815 and PA2940) or (PA1737 and PA2815 and foaB [PA3013]) or (PA1737 and PA2815 and PA3454) or (PA1737 and PA2940 and PA4435) or (PA1737 and PA2940 and PA4994) or (PA1737 and foaB [PA3013] and PA4435) or (PA1737 and foaB [PA3013] and PA4994) or (PA1737 and PA3454 and PA4435) or (PA1737 and PA3454 and PA4994) or (PA2550 and PA2940 and faoA [PA3014]) or (PA2550 and foaB [PA3013] and faoA [PA3014]) or (PA2550 and faoA [PA3014] and PA3454) or (PA2815 and PA2940 and faoA [PA3014]) or (PA2815 and foaB [PA3013] and faoA [PA3014]) or (PA2815 and faoA [PA3014] and PA3454) or (PA2940 and faoA [PA3014] and PA4435) or (PA2940 and faoA [PA3014] and PA4994) or (foaB [PA3013] and faoA [PA3014] and PA4435) or (foaB [PA3013] and faoA [PA3014] and PA4994) or (faoA [PA3014] and PA3454 and PA4435) or (faoA [PA3014] and PA3454 and PA4994) or PA0744 and (PA0879 and PA1737 and PA2940) or PA0744 and (PA0879 and PA1737 and foaB [PA3013]) or PA0744 and (PA0879 and PA1737 and PA3454) or PA0744 and (PA0879 and PA2940 and faoA [PA3014]) or (PA0744 and PA0879 and PA2940 and PA5188) or PA0744 and (PA0879 and foaB [PA3013] and faoA [PA3014]) or (PA0744 and PA0879 and foaB [PA3013] and PA5188) or PA0744 and (PA0879 and faoA [PA3014] and PA3454) or (PA0744 and PA0879 and PA3454 and PA5188) or PA0744 and (PA1187 and PA1737 and PA2940) or PA0744 and (PA1187 and PA1737 and foaB [PA3013]) or PA0744 and (PA1187 and PA1737 and PA3454) or PA0744 and (PA1187 and PA2940 and faoA [PA3014]) or (PA0744 and PA1187 and PA2940 and PA5188) or PA0744 and (PA1187 and foaB [PA3013] and faoA [PA3014]) or (PA0744 and PA1187 and foaB [PA3013] and PA5188) or PA0744 and (PA1187 and faoA [PA3014] and PA3454) or (PA0744 and PA1187 and PA3454 and PA5188) or PA0744 and (PA1535 and PA1737 and PA2940) or PA0744 and (PA1535 and PA1737 and foaB [PA3013]) or PA0744 and (PA1535 and PA1737 and PA3454) or PA0744 and (PA1535 and PA2940 and faoA [PA3014]) or (PA0744 and PA1535 and PA2940 and PA5188) or PA0744 and (PA1535 and foaB [PA3013] and faoA [PA3014]) or (PA0744 and PA1535 and foaB [PA3013] and PA5188) or PA0744 and (PA1535 and faoA [PA3014] and PA3454) or (PA0744 and PA1535 and PA3454 and PA5188) or PA0744 and (PA1737 and PA2550 and PA2940) or PA0744 and (PA1737 and PA2550 and foaB [PA3013]) or PA0744 and (PA1737 and PA2550 and PA3454) or PA0744 and (PA1737 and PA2815 and PA2940) or PA0744 and (PA1737 and PA2815 and foaB [PA3013]) or PA0744 and (PA1737 and PA2815 and PA3454) or PA0744 and (PA1737 and PA2940 and PA4435) or PA0744 and (PA1737 and PA2940 and PA4994) or PA0744 and (PA1737 and foaB [PA3013] and PA4435) or PA0744 and (PA1737 and foaB [PA3013] and PA4994) or PA0744 and (PA1737 and PA3454 and PA4435) or PA0744 and (PA1737 and PA3454 and PA4994) or PA0744 and (PA2550 and PA2940 and faoA [PA3014]) or (PA0744 and PA2550 and PA2940 and PA5188) or PA0744 and (PA2550 and foaB [PA3013] and faoA [PA3014]) or (PA0744 and PA2550 and foaB [PA3013] and PA5188) or PA0744 and (PA2550 and faoA [PA3014] and PA3454) or (PA0744 and PA2550 and PA3454 and PA5188) or PA0744 and (PA2815 and PA2940 and faoA [PA3014]) or (PA0744 and PA2815 and PA2940 and PA5188) or PA0744 and (PA2815 and foaB [PA3013] and faoA [PA3014]) or (PA0744 and PA2815 and foaB [PA3013] and PA5188) or PA0744 and (PA2815 and faoA [PA3014] and PA3454) or (PA0744 and PA2815 and PA3454 and PA5188) or PA0744 and (PA2940 and faoA [PA3014] and PA4435) or PA0744 and (PA2940 and faoA [PA3014] and PA4994) or (PA0744 and PA2940 and PA4435 and PA5188) or (PA0744 and PA2940 and PA4994 and PA5188) or PA0744 and (foaB [PA3013] and faoA [PA3014] and PA4435) or PA0744 and (foaB [PA3013] and faoA [PA3014] and PA4994) or (PA0744 and foaB [PA3013] and PA4435 and PA5188) or (PA0744 and foaB [PA3013] and PA4994 and PA5188) or PA0744 and (faoA [PA3014] and PA3454 and PA4435) or PA0744 and (faoA [PA3014] and PA3454 and PA4994) or (PA0744 and PA3454 and PA4435 and PA5188) or (PA0744 and PA3454 and PA4994 and PA5188) or PA0745 and (PA0879 and PA1737 and PA2940) or PA0745 and (PA0879 and PA1737 and foaB [PA3013]) or PA0745 and (PA0879 and PA1737 and PA3454) or PA0745 and (PA0879 and PA2940 and faoA [PA3014]) or (PA0745 and PA0879 and PA2940 and PA5188) or PA0745 and (PA0879 and foaB [PA3013] and faoA [PA3014]) or (PA0745 and PA0879 and foaB [PA3013] and PA5188) or PA0745 and (PA0879 and faoA [PA3014] and PA3454) or (PA0745 and PA0879 and PA3454 and PA5188) or PA0745 and (PA1187 and PA1737 and PA2940) or PA0745 and (PA1187 and PA1737 and foaB [PA3013]) or PA0745 and (PA1187 and PA1737 and PA3454) or PA0745 and (PA1187 and PA2940 and faoA [PA3014]) or (PA0745 and PA1187 and PA2940 and PA5188) or PA0745 and (PA1187 and foaB [PA3013] and faoA [PA3014]) or (PA0745 and PA1187 and foaB [PA3013] and PA5188) or PA0745 and (PA1187 and faoA [PA3014] and PA3454) or (PA0745 and PA1187 and PA3454 and PA5188) or PA0745 and (PA1535 and PA1737 and PA2940) or PA0745 and (PA1535 and PA1737 and foaB [PA3013]) or PA0745 and (PA1535 and PA1737 and PA3454) or PA0745 and (PA1535 and PA2940 and faoA [PA3014]) or (PA0745 and PA1535 and PA2940 and PA5188) or PA0745 and (PA1535 and foaB [PA3013] and faoA [PA3014]) or (PA0745 and PA1535 and foaB [PA3013] and PA5188) or PA0745 and (PA1535 and faoA [PA3014] and PA3454) or (PA0745 and PA1535 and PA3454 and PA5188) or PA0745 and (PA1737 and PA2550 and PA2940) or PA0745 and (PA1737 and PA2550 and foaB [PA3013]) or PA0745 and (PA1737 and PA2550 and PA3454) or PA0745 and (PA1737 and PA2815 and PA2940) or PA0745 and (PA1737 and PA2815 and foaB [PA3013]) or PA0745 and (PA1737 and PA2815 and PA3454) or PA0745 and (PA1737 and PA2940 and PA4435) or PA0745 and (PA1737 and PA2940 and PA4994) or PA0745 and (PA1737 and foaB [PA3013] and PA4435) or PA0745 and (PA1737 and foaB [PA3013] and PA4994) or PA0745 and (PA1737 and PA3454 and PA4435) or PA0745 and (PA1737 and PA3454 and PA4994) or PA0745 and (PA2550 and PA2940 and faoA [PA3014]) or (PA0745 and PA2550 and PA2940 and PA5188) or PA0745 and (PA2550 and foaB [PA3013] and faoA [PA3014]) or (PA0745 and PA2550 and foaB [PA3013] and PA5188) or PA0745 and (PA2550 and faoA [PA3014] and PA3454) or (PA0745 and PA2550 and PA3454 and PA5188) or PA0745 and (PA2815 and PA2940 and faoA [PA3014]) or (PA0745 and PA2815 and PA2940 and PA5188) or PA0745 and (PA2815 and foaB [PA3013] and faoA [PA3014]) or (PA0745 and PA2815 and foaB [PA3013] and PA5188) or PA0745 and (PA2815 and faoA [PA3014] and PA3454) or (PA0745 and PA2815 and PA3454 and PA5188) or PA0745 and (PA2940 and faoA [PA3014] and PA4435) or PA0745 and (PA2940 and faoA [PA3014] and PA4994) or (PA0745 and PA2940 and PA4435 and PA5188) or (PA0745 and PA2940 and PA4994 and PA5188) or PA0745 and (foaB [PA3013] and faoA [PA3014] and PA4435) or PA0745 and (foaB [PA3013] and faoA [PA3014] and PA4994) or (PA0745 and foaB [PA3013] and PA4435 and PA5188) or (PA0745 and foaB [PA3013] and PA4994 and PA5188) or PA0745 and (faoA [PA3014] and PA3454 and PA4435) or PA0745 and (faoA [PA3014] and PA3454 and PA4994) or (PA0745 and PA3454 and PA4435 and PA5188) or (PA0745 and PA3454 and PA4994 and PA5188) or (PA0879 and PA1021 and PA1737 and PA2940) or (PA0879 and PA1021 and PA1737 and foaB [PA3013]) or (PA0879 and PA1021 and PA1737 and PA3454) or (PA0879 and PA1021 and PA2940 and faoA [PA3014]) or (PA0879 and PA1021 and PA2940 and PA5188) or (PA0879 and PA1021 and foaB [PA3013] and faoA [PA3014]) or (PA0879 and PA1021 and foaB [PA3013] and PA5188) or (PA0879 and PA1021 and faoA [PA3014] and PA3454) or (PA0879 and PA1021 and PA3454 and PA5188) or (PA0879 and PA1240 and PA1737 and PA2940) or (PA0879 and PA1240 and PA1737 and foaB [PA3013]) or (PA0879 and PA1240 and PA1737 and PA3454) or (PA0879 and PA1240 and PA2940 and faoA [PA3014]) or (PA0879 and PA1240 and PA2940 and PA5188) or (PA0879 and PA1240 and foaB [PA3013] and faoA [PA3014]) or (PA0879 and PA1240 and foaB [PA3013] and PA5188) or (PA0879 and PA1240 and faoA [PA3014] and PA3454) or (PA0879 and PA1240 and PA3454 and PA5188) or (PA0879 and PA1629 and PA1737 and PA2940) or (PA0879 and PA1629 and PA1737 and foaB [PA3013]) or (PA0879 and PA1629 and PA1737 and PA3454) or (PA0879 and PA1629 and PA2940 and faoA [PA3014]) or (PA0879 and PA1629 and PA2940 and PA5188) or (PA0879 and PA1629 and foaB [PA3013] and faoA [PA3014]) or (PA0879 and PA1629 and foaB [PA3013] and PA5188) or (PA0879 and PA1629 and faoA [PA3014] and PA3454) or (PA0879 and PA1629 and PA3454 and PA5188) or (PA0879 and PA1737 and PA1748 and PA2940) or (PA0879 and PA1737 and PA1748 and foaB [PA3013]) or (PA0879 and PA1737 and PA1748 and PA3454) or (PA0879 and PA1737 and PA1821 and PA2940) or (PA0879 and PA1737 and PA1821 and foaB [PA3013]) or (PA0879 and PA1737 and PA1821 and PA3454) or (PA0879 and PA1737 and PA2767 and PA2940) or (PA0879 and PA1737 and PA2767 and foaB [PA3013]) or (PA0879 and PA1737 and PA2767 and PA3454) or (PA0879 and PA1737 and PA2841 and PA2940) or (PA0879 and PA1737 and PA2841 and foaB [PA3013]) or (PA0879 and PA1737 and PA2841 and PA3454) or (PA0879 and PA1737 and PA2940) and faoA [PA3014] or (PA0879 and PA1737 and PA2940) and PA3426 or (PA0879 and PA1737 and PA2940) and PA4330 or (PA0879 and PA1737 and PA2940) and PA5188 or (PA0879 and PA1737 and foaB [PA3013]) and faoA [PA3014] or (PA0879 and PA1737 and foaB [PA3013]) and PA3426 or (PA0879 and PA1737 and foaB [PA3013]) and PA4330 or (PA0879 and PA1737 and foaB [PA3013]) and PA5188 or (PA0879 and PA1737 and faoA [PA3014] and PA3454) or (PA0879 and PA1737 and PA3426 and PA3454) or (PA0879 and PA1737 and PA3454) and PA4330 or (PA0879 and PA1737 and PA3454) and PA5188 or (PA0879 and PA1748 and PA2940 and faoA [PA3014]) or (PA0879 and PA1748 and PA2940 and PA5188) or (PA0879 and PA1748 and foaB [PA3013] and faoA [PA3014]) or (PA0879 and PA1748 and foaB [PA3013] and PA5188) or (PA0879 and PA1748 and faoA [PA3014] and PA3454) or (PA0879 and PA1748 and PA3454 and PA5188) or (PA0879 and PA1821 and PA2940 and faoA [PA3014]) or (PA0879 and PA1821 and PA2940 and PA5188) or (PA0879 and PA1821 and foaB [PA3013] and faoA [PA3014]) or (PA0879 and PA1821 and foaB [PA3013] and PA5188) or (PA0879 and PA1821 and faoA [PA3014] and PA3454) or (PA0879 and PA1821 and PA3454 and PA5188) or (PA0879 and PA2767 and PA2940 and faoA [PA3014]) or (PA0879 and PA2767 and PA2940 and PA5188) or (PA0879 and PA2767 and foaB [PA3013] and faoA [PA3014]) or (PA0879 and PA2767 and foaB [PA3013] and PA5188) or (PA0879 and PA2767 and faoA [PA3014] and PA3454) or (PA0879 and PA2767 and PA3454 and PA5188) or (PA0879 and PA2841 and PA2940 and faoA [PA3014]) or (PA0879 and PA2841 and PA2940 and PA5188) or (PA0879 and PA2841 and foaB [PA3013] and faoA [PA3014]) or (PA0879 and PA2841 and foaB [PA3013] and PA5188) or (PA0879 and PA2841 and faoA [PA3014] and PA3454) or (PA0879 and PA2841 and PA3454 and PA5188) or (PA0879 and PA2940 and faoA [PA3014]) and PA3426 or (PA0879 and PA2940 and faoA [PA3014]) and PA4330 or (PA0879 and PA2940 and faoA [PA3014]) and PA5188 or (PA0879 and PA2940 and PA3426 and PA5188) or (PA0879 and PA2940 and PA4330 and PA5188) or (PA0879 and foaB [PA3013] and faoA [PA3014]) and PA3426 or (PA0879 and foaB [PA3013] and faoA [PA3014]) and PA4330 or (PA0879 and foaB [PA3013] and faoA [PA3014]) and PA5188 or (PA0879 and foaB [PA3013] and PA3426 and PA5188) or (PA0879 and foaB [PA3013] and PA4330 and PA5188) or (PA0879 and faoA [PA3014] and PA3426 and PA3454) or (PA0879 and faoA [PA3014] and PA3454) and PA4330 or (PA0879 and faoA [PA3014] and PA3454) and PA5188 or (PA0879 and PA3426 and PA3454 and PA5188) or (PA0879 and PA3454 and PA4330 and PA5188) or PA1021 and (PA1187 and PA1737 and PA2940) or PA1021 and (PA1187 and PA1737 and foaB [PA3013]) or PA1021 and (PA1187 and PA1737 and PA3454) or PA1021 and (PA1187 and PA2940 and faoA [PA3014]) or (PA1021 and PA1187 and PA2940 and PA5188) or PA1021 and (PA1187 and foaB [PA3013] and faoA [PA3014]) or (PA1021 and PA1187 and foaB [PA3013] and PA5188) or PA1021 and (PA1187 and faoA [PA3014] and PA3454) or (PA1021 and PA1187 and PA3454 and PA5188) or PA1021 and (PA1535 and PA1737 and PA2940) or PA1021 and (PA1535 and PA1737 and foaB [PA3013]) or PA1021 and (PA1535 and PA1737 and PA3454) or PA1021 and (PA1535 and PA2940 and faoA [PA3014]) or (PA1021 and PA1535 and PA2940 and PA5188) or PA1021 and (PA1535 and foaB [PA3013] and faoA [PA3014]) or (PA1021 and PA1535 and foaB [PA3013] and PA5188) or PA1021 and (PA1535 and faoA [PA3014] and PA3454) or (PA1021 and PA1535 and PA3454 and PA5188) or PA1021 and (PA1737 and PA2550 and PA2940) or PA1021 and (PA1737 and PA2550 and foaB [PA3013]) or PA1021 and (PA1737 and PA2550 and PA3454) or PA1021 and (PA1737 and PA2815 and PA2940) or PA1021 and (PA1737 and PA2815 and foaB [PA3013]) or PA1021 and (PA1737 and PA2815 and PA3454) or PA1021 and (PA1737 and PA2940 and PA4435) or PA1021 and (PA1737 and PA2940 and PA4994) or PA1021 and (PA1737 and foaB [PA3013] and PA4435) or PA1021 and (PA1737 and foaB [PA3013] and PA4994) or PA1021 and (PA1737 and PA3454 and PA4435) or PA1021 and (PA1737 and PA3454 and PA4994) or PA1021 and (PA2550 and PA2940 and faoA [PA3014]) or (PA1021 and PA2550 and PA2940 and PA5188) or PA1021 and (PA2550 and foaB [PA3013] and faoA [PA3014]) or (PA1021 and PA2550 and foaB [PA3013] and PA5188) or PA1021 and (PA2550 and faoA [PA3014] and PA3454) or (PA1021 and PA2550 and PA3454 and PA5188) or PA1021 and (PA2815 and PA2940 and faoA [PA3014]) or (PA1021 and PA2815 and PA2940 and PA5188) or PA1021 and (PA2815 and foaB [PA3013] and faoA [PA3014]) or (PA1021 and PA2815 and foaB [PA3013] and PA5188) or PA1021 and (PA2815 and faoA [PA3014] and PA3454) or (PA1021 and PA2815 and PA3454 and PA5188) or PA1021 and (PA2940 and faoA [PA3014] and PA4435) or PA1021 and (PA2940 and faoA [PA3014] and PA4994) or (PA1021 and PA2940 and PA4435 and PA5188) or (PA1021 and PA2940 and PA4994 and PA5188) or PA1021 and (foaB [PA3013] and faoA [PA3014] and PA4435) or PA1021 and (foaB [PA3013] and faoA [PA3014] and PA4994) or (PA1021 and foaB [PA3013] and PA4435 and PA5188) or (PA1021 and foaB [PA3013] and PA4994 and PA5188) or PA1021 and (faoA [PA3014] and PA3454 and PA4435) or PA1021 and (faoA [PA3014] and PA3454 and PA4994) or (PA1021 and PA3454 and PA4435 and PA5188) or (PA1021 and PA3454 and PA4994 and PA5188) or (PA1187 and PA1240 and PA1737 and PA2940) or (PA1187 and PA1240 and PA1737 and foaB [PA3013]) or (PA1187 and PA1240 and PA1737 and PA3454) or (PA1187 and PA1240 and PA2940 and faoA [PA3014]) or (PA1187 and PA1240 and PA2940 and PA5188) or (PA1187 and PA1240 and foaB [PA3013] and faoA [PA3014]) or (PA1187 and PA1240 and foaB [PA3013] and PA5188) or (PA1187 and PA1240 and faoA [PA3014] and PA3454) or (PA1187 and PA1240 and PA3454 and PA5188) or (PA1187 and PA1629 and PA1737 and PA2940) or (PA1187 and PA1629 and PA1737 and foaB [PA3013]) or (PA1187 and PA1629 and PA1737 and PA3454) or (PA1187 and PA1629 and PA2940 and faoA [PA3014]) or (PA1187 and PA1629 and PA2940 and PA5188) or (PA1187 and PA1629 and foaB [PA3013] and faoA [PA3014]) or (PA1187 and PA1629 and foaB [PA3013] and PA5188) or (PA1187 and PA1629 and faoA [PA3014] and PA3454) or (PA1187 and PA1629 and PA3454 and PA5188) or (PA1187 and PA1737 and PA1748 and PA2940) or (PA1187 and PA1737 and PA1748 and foaB [PA3013]) or (PA1187 and PA1737 and PA1748 and PA3454) or (PA1187 and PA1737 and PA1821 and PA2940) or (PA1187 and PA1737 and PA1821 and foaB [PA3013]) or (PA1187 and PA1737 and PA1821 and PA3454) or (PA1187 and PA1737 and PA2767 and PA2940) or (PA1187 and PA1737 and PA2767 and foaB [PA3013]) or (PA1187 and PA1737 and PA2767 and PA3454) or (PA1187 and PA1737 and PA2841 and PA2940) or (PA1187 and PA1737 and PA2841 and foaB [PA3013]) or (PA1187 and PA1737 and PA2841 and PA3454) or (PA1187 and PA1737 and PA2940) and faoA [PA3014] or (PA1187 and PA1737 and PA2940) and PA3426 or (PA1187 and PA1737 and PA2940) and PA4330 or (PA1187 and PA1737 and PA2940) and PA5188 or (PA1187 and PA1737 and foaB [PA3013]) and faoA [PA3014] or (PA1187 and PA1737 and foaB [PA3013]) and PA3426 or (PA1187 and PA1737 and foaB [PA3013]) and PA4330 or (PA1187 and PA1737 and foaB [PA3013]) and PA5188 or (PA1187 and PA1737 and faoA [PA3014] and PA3454) or (PA1187 and PA1737 and PA3426 and PA3454) or (PA1187 and PA1737 and PA3454) and PA4330 or (PA1187 and PA1737 and PA3454) and PA5188 or (PA1187 and PA1748 and PA2940 and faoA [PA3014]) or (PA1187 and PA1748 and PA2940 and PA5188) or (PA1187 and PA1748 and foaB [PA3013] and faoA [PA3014]) or (PA1187 and PA1748 and foaB [PA3013] and PA5188) or (PA1187 and PA1748 and faoA [PA3014] and PA3454) or (PA1187 and PA1748 and PA3454 and PA5188) or (PA1187 and PA1821 and PA2940 and faoA [PA3014]) or (PA1187 and PA1821 and PA2940 and PA5188) or (PA1187 and PA1821 and foaB [PA3013] and faoA [PA3014]) or (PA1187 and PA1821 and foaB [PA3013] and PA5188) or (PA1187 and PA1821 and faoA [PA3014] and PA3454) or (PA1187 and PA1821 and PA3454 and PA5188) or (PA1187 and PA2767 and PA2940 and faoA [PA3014]) or (PA1187 and PA2767 and PA2940 and PA5188) or (PA1187 and PA2767 and foaB [PA3013] and faoA [PA3014]) or (PA1187 and PA2767 and foaB [PA3013] and PA5188) or (PA1187 and PA2767 and faoA [PA3014] and PA3454) or (PA1187 and PA2767 and PA3454 and PA5188) or (PA1187 and PA2841 and PA2940 and faoA [PA3014]) or (PA1187 and PA2841 and PA2940 and PA5188) or (PA1187 and PA2841 and foaB [PA3013] and faoA [PA3014]) or (PA1187 and PA2841 and foaB [PA3013] and PA5188) or (PA1187 and PA2841 and faoA [PA3014] and PA3454) or (PA1187 and PA2841 and PA3454 and PA5188) or (PA1187 and PA2940 and faoA [PA3014]) and PA3426 or (PA1187 and PA2940 and faoA [PA3014]) and PA4330 or (PA1187 and PA2940 and faoA [PA3014]) and PA5188 or (PA1187 and PA2940 and PA3426 and PA5188) or (PA1187 and PA2940 and PA4330 and PA5188) or (PA1187 and foaB [PA3013] and faoA [PA3014]) and PA3426 or (PA1187 and foaB [PA3013] and faoA [PA3014]) and PA4330 or (PA1187 and foaB [PA3013] and faoA [PA3014]) and PA5188 or (PA1187 and foaB [PA3013] and PA3426 and PA5188) or (PA1187 and foaB [PA3013] and PA4330 and PA5188) or (PA1187 and faoA [PA3014] and PA3426 and PA3454) or (PA1187 and faoA [PA3014] and PA3454) and PA4330 or (PA1187 and faoA [PA3014] and PA3454) and PA5188 or (PA1187 and PA3426 and PA3454 and PA5188) or (PA1187 and PA3454 and PA4330 and PA5188) or PA1240 and (PA1535 and PA1737 and PA2940) or PA1240 and (PA1535 and PA1737 and foaB [PA3013]) or PA1240 and (PA1535 and PA1737 and PA3454) or PA1240 and (PA1535 and PA2940 and faoA [PA3014]) or (PA1240 and PA1535 and PA2940 and PA5188) or PA1240 and (PA1535 and foaB [PA3013] and faoA [PA3014]) or (PA1240 and PA1535 and foaB [PA3013] and PA5188) or PA1240 and (PA1535 and faoA [PA3014] and PA3454) or (PA1240 and PA1535 and PA3454 and PA5188) or PA1240 and (PA1737 and PA2550 and PA2940) or PA1240 and (PA1737 and PA2550 and foaB [PA3013]) or PA1240 and (PA1737 and PA2550 and PA3454) or PA1240 and (PA1737 and PA2815 and PA2940) or PA1240 and (PA1737 and PA2815 and foaB [PA3013]) or PA1240 and (PA1737 and PA2815 and PA3454) or PA1240 and (PA1737 and PA2940 and PA4435) or PA1240 and (PA1737 and PA2940 and PA4994) or PA1240 and (PA1737 and foaB [PA3013] and PA4435) or PA1240 and (PA1737 and foaB [PA3013] and PA4994) or PA1240 and (PA1737 and PA3454 and PA4435) or PA1240 and (PA1737 and PA3454 and PA4994) or PA1240 and (PA2550 and PA2940 and faoA [PA3014]) or (PA1240 and PA2550 and PA2940 and PA5188) or PA1240 and (PA2550 and foaB [PA3013] and faoA [PA3014]) or (PA1240 and PA2550 and foaB [PA3013] and PA5188) or PA1240 and (PA2550 and faoA [PA3014] and PA3454) or (PA1240 and PA2550 and PA3454 and PA5188) or PA1240 and (PA2815 and PA2940 and faoA [PA3014]) or (PA1240 and PA2815 and PA2940 and PA5188) or PA1240 and (PA2815 and foaB [PA3013] and faoA [PA3014]) or (PA1240 and PA2815 and foaB [PA3013] and PA5188) or PA1240 and (PA2815 and faoA [PA3014] and PA3454) or (PA1240 and PA2815 and PA3454 and PA5188) or PA1240 and (PA2940 and faoA [PA3014] and PA4435) or PA1240 and (PA2940 and faoA [PA3014] and PA4994) or (PA1240 and PA2940 and PA4435 and PA5188) or (PA1240 and PA2940 and PA4994 and PA5188) or PA1240 and (foaB [PA3013] and faoA [PA3014] and PA4435) or PA1240 and (foaB [PA3013] and faoA [PA3014] and PA4994) or (PA1240 and foaB [PA3013] and PA4435 and PA5188) or (PA1240 and foaB [PA3013] and PA4994 and PA5188) or PA1240 and (faoA [PA3014] and PA3454 and PA4435) or PA1240 and (faoA [PA3014] and PA3454 and PA4994) or (PA1240 and PA3454 and PA4435 and PA5188) or (PA1240 and PA3454 and PA4994 and PA5188) or (PA1535 and PA1629 and PA1737 and PA2940) or (PA1535 and PA1629 and PA1737 and foaB [PA3013]) or (PA1535 and PA1629 and PA1737 and PA3454) or (PA1535 and PA1629 and PA2940 and faoA [PA3014]) or (PA1535 and PA1629 and PA2940 and PA5188) or (PA1535 and PA1629 and foaB [PA3013] and faoA [PA3014]) or (PA1535 and PA1629 and foaB [PA3013] and PA5188) or (PA1535 and PA1629 and faoA [PA3014] and PA3454) or (PA1535 and PA1629 and PA3454 and PA5188) or (PA1535 and PA1737 and PA1748 and PA2940) or (PA1535 and PA1737 and PA1748 and foaB [PA3013]) or (PA1535 and PA1737 and PA1748 and PA3454) or (PA1535 and PA1737 and PA1821 and PA2940) or (PA1535 and PA1737 and PA1821 and foaB [PA3013]) or (PA1535 and PA1737 and PA1821 and PA3454) or (PA1535 and PA1737 and PA2767 and PA2940) or (PA1535 and PA1737 and PA2767 and foaB [PA3013]) or (PA1535 and PA1737 and PA2767 and PA3454) or (PA1535 and PA1737 and PA2841 and PA2940) or (PA1535 and PA1737 and PA2841 and foaB [PA3013]) or (PA1535 and PA1737 and PA2841 and PA3454) or (PA1535 and PA1737 and PA2940) and faoA [PA3014] or (PA1535 and PA1737 and PA2940) and PA3426 or (PA1535 and PA1737 and PA2940) and PA4330 or (PA1535 and PA1737 and PA2940) and PA5188 or (PA1535 and PA1737 and foaB [PA3013]) and faoA [PA3014] or (PA1535 and PA1737 and foaB [PA3013]) and PA3426 or (PA1535 and PA1737 and foaB [PA3013]) and PA4330 or (PA1535 and PA1737 and foaB [PA3013]) and PA5188 or (PA1535 and PA1737 and faoA [PA3014] and PA3454) or (PA1535 and PA1737 and PA3426 and PA3454) or (PA1535 and PA1737 and PA3454) and PA4330 or (PA1535 and PA1737 and PA3454) and PA5188 or (PA1535 and PA1748 and PA2940 and faoA [PA3014]) or (PA1535 and PA1748 and PA2940 and PA5188) or (PA1535 and PA1748 and foaB [PA3013] and faoA [PA3014]) or (PA1535 and PA1748 and foaB [PA3013] and PA5188) or (PA1535 and PA1748 and faoA [PA3014] and PA3454) or (PA1535 and PA1748 and PA3454 and PA5188) or (PA1535 and PA1821 and PA2940 and faoA [PA3014]) or (PA1535 and PA1821 and PA2940 and PA5188) or (PA1535 and PA1821 and foaB [PA3013] and faoA [PA3014]) or (PA1535 and PA1821 and foaB [PA3013] and PA5188) or (PA1535 and PA1821 and faoA [PA3014] and PA3454) or (PA1535 and PA1821 and PA3454 and PA5188) or (PA1535 and PA2767 and PA2940 and faoA [PA3014]) or (PA1535 and PA2767 and PA2940 and PA5188) or (PA1535 and PA2767 and foaB [PA3013] and faoA [PA3014]) or (PA1535 and PA2767 and foaB [PA3013] and PA5188) or (PA1535 and PA2767 and faoA [PA3014] and PA3454) or (PA1535 and PA2767 and PA3454 and PA5188) or (PA1535 and PA2841 and PA2940 and faoA [PA3014]) or (PA1535 and PA2841 and PA2940 and PA5188) or (PA1535 and PA2841 and foaB [PA3013] and faoA [PA3014]) or (PA1535 and PA2841 and foaB [PA3013] and PA5188) or (PA1535 and PA2841 and faoA [PA3014] and PA3454) or (PA1535 and PA2841 and PA3454 and PA5188) or (PA1535 and PA2940 and faoA [PA3014]) and PA3426 or (PA1535 and PA2940 and faoA [PA3014]) and PA4330 or (PA1535 and PA2940 and faoA [PA3014]) and PA5188 or (PA1535 and PA2940 and PA3426 and PA5188) or (PA1535 and PA2940 and PA4330 and PA5188) or (PA1535 and foaB [PA3013] and faoA [PA3014]) and PA3426 or (PA1535 and foaB [PA3013] and faoA [PA3014]) and PA4330 or (PA1535 and foaB [PA3013] and faoA [PA3014]) and PA5188 or (PA1535 and foaB [PA3013] and PA3426 and PA5188) or (PA1535 and foaB [PA3013] and PA4330 and PA5188) or (PA1535 and faoA [PA3014] and PA3426 and PA3454) or (PA1535 and faoA [PA3014] and PA3454) and PA4330 or (PA1535 and faoA [PA3014] and PA3454) and PA5188 or (PA1535 and PA3426 and PA3454 and PA5188) or (PA1535 and PA3454 and PA4330 and PA5188) or PA1629 and (PA1737 and PA2550 and PA2940) or PA1629 and (PA1737 and PA2550 and foaB [PA3013]) or PA1629 and (PA1737 and PA2550 and PA3454) or PA1629 and (PA1737 and PA2815 and PA2940) or PA1629 and (PA1737 and PA2815 and foaB [PA3013]) or PA1629 and (PA1737 and PA2815 and PA3454) or PA1629 and (PA1737 and PA2940 and PA4435) or PA1629 and (PA1737 and PA2940 and PA4994) or PA1629 and (PA1737 and foaB [PA3013] and PA4435) or PA1629 and (PA1737 and foaB [PA3013] and PA4994) or PA1629 and (PA1737 and PA3454 and PA4435) or PA1629 and (PA1737 and PA3454 and PA4994) or PA1629 and (PA2550 and PA2940 and faoA [PA3014]) or (PA1629 and PA2550 and PA2940 and PA5188) or PA1629 and (PA2550 and foaB [PA3013] and faoA [PA3014]) or (PA1629 and PA2550 and foaB [PA3013] and PA5188) or PA1629 and (PA2550 and faoA [PA3014] and PA3454) or (PA1629 and PA2550 and PA3454 and PA5188) or PA1629 and (PA2815 and PA2940 and faoA [PA3014]) or (PA1629 and PA2815 and PA2940 and PA5188) or PA1629 and (PA2815 and foaB [PA3013] and faoA [PA3014]) or (PA1629 and PA2815 and foaB [PA3013] and PA5188) or PA1629 and (PA2815 and faoA [PA3014] and PA3454) or (PA1629 and PA2815 and PA3454 and PA5188) or PA1629 and (PA2940 and faoA [PA3014] and PA4435) or PA1629 and (PA2940 and faoA [PA3014] and PA4994) or (PA1629 and PA2940 and PA4435 and PA5188) or (PA1629 and PA2940 and PA4994 and PA5188) or PA1629 and (foaB [PA3013] and faoA [PA3014] and PA4435) or PA1629 and (foaB [PA3013] and faoA [PA3014] and PA4994) or (PA1629 and foaB [PA3013] and PA4435 and PA5188) or (PA1629 and foaB [PA3013] and PA4994 and PA5188) or PA1629 and (faoA [PA3014] and PA3454 and PA4435) or PA1629 and (faoA [PA3014] and PA3454 and PA4994) or (PA1629 and PA3454 and PA4435 and PA5188) or (PA1629 and PA3454 and PA4994 and PA5188) or (PA1737 and PA1748 and PA2550 and PA2940) or (PA1737 and PA1748 and PA2550 and foaB [PA3013]) or (PA1737 and PA1748 and PA2550 and PA3454) or (PA1737 and PA1748 and PA2815 and PA2940) or (PA1737 and PA1748 and PA2815 and foaB [PA3013]) or (PA1737 and PA1748 and PA2815 and PA3454) or (PA1737 and PA1748 and PA2940 and PA4435) or (PA1737 and PA1748 and PA2940 and PA4994) or (PA1737 and PA1748 and foaB [PA3013] and PA4435) or (PA1737 and PA1748 and foaB [PA3013] and PA4994) or (PA1737 and PA1748 and PA3454 and PA4435) or (PA1737 and PA1748 and PA3454 and PA4994) or (PA1737 and PA1821 and PA2550 and PA2940) or (PA1737 and PA1821 and PA2550 and foaB [PA3013]) or (PA1737 and PA1821 and PA2550 and PA3454) or (PA1737 and PA1821 and PA2815 and PA2940) or (PA1737 and PA1821 and PA2815 and foaB [PA3013]) or (PA1737 and PA1821 and PA2815 and PA3454) or (PA1737 and PA1821 and PA2940 and PA4435) or (PA1737 and PA1821 and PA2940 and PA4994) or (PA1737 and PA1821 and foaB [PA3013] and PA4435) or (PA1737 and PA1821 and foaB [PA3013] and PA4994) or (PA1737 and PA1821 and PA3454 and PA4435) or (PA1737 and PA1821 and PA3454 and PA4994) or (PA1737 and PA2550 and PA2767 and PA2940) or (PA1737 and PA2550 and PA2767 and foaB [PA3013]) or (PA1737 and PA2550 and PA2767 and PA3454) or (PA1737 and PA2550 and PA2841 and PA2940) or (PA1737 and PA2550 and PA2841 and foaB [PA3013]) or (PA1737 and PA2550 and PA2841 and PA3454) or (PA1737 and PA2550 and PA2940) and faoA [PA3014] or (PA1737 and PA2550 and PA2940) and PA3426 or (PA1737 and PA2550 and PA2940) and PA4330 or (PA1737 and PA2550 and PA2940) and PA5188 or (PA1737 and PA2550 and foaB [PA3013]) and faoA [PA3014] or (PA1737 and PA2550 and foaB [PA3013]) and PA3426 or (PA1737 and PA2550 and foaB [PA3013]) and PA4330 or (PA1737 and PA2550 and foaB [PA3013]) and PA5188 or PA1737 and (PA2550 and faoA [PA3014] and PA3454) or (PA1737 and PA2550 and PA3426 and PA3454) or (PA1737 and PA2550 and PA3454) and PA4330 or (PA1737 and PA2550 and PA3454) and PA5188 or (PA1737 and PA2767 and PA2815 and PA2940) or (PA1737 and PA2767 and PA2815 and foaB [PA3013]) or (PA1737 and PA2767 and PA2815 and PA3454) or (PA1737 and PA2767 and PA2940 and PA4435) or (PA1737 and PA2767 and PA2940 and PA4994) or (PA1737 and PA2767 and foaB [PA3013] and PA4435) or (PA1737 and PA2767 and foaB [PA3013] and PA4994) or (PA1737 and PA2767 and PA3454 and PA4435) or (PA1737 and PA2767 and PA3454 and PA4994) or (PA1737 and PA2815 and PA2841 and PA2940) or (PA1737 and PA2815 and PA2841 and foaB [PA3013]) or (PA1737 and PA2815 and PA2841 and PA3454) or (PA1737 and PA2815 and PA2940) and faoA [PA3014] or (PA1737 and PA2815 and PA2940) and PA3426 or (PA1737 and PA2815 and PA2940) and PA4330 or (PA1737 and PA2815 and PA2940) and PA5188 or (PA1737 and PA2815 and foaB [PA3013]) and faoA [PA3014] or (PA1737 and PA2815 and foaB [PA3013]) and PA3426 or (PA1737 and PA2815 and foaB [PA3013]) and PA4330 or (PA1737 and PA2815 and foaB [PA3013]) and PA5188 or PA1737 and (PA2815 and faoA [PA3014] and PA3454) or (PA1737 and

Subsystem: Fatty acid degradation